Cardiolipin Biosynthesis CL(i-13:0/a-13:0/i-17:0/i-18:0)[rac] (SMP0542574)

Organism: Bos taurus
Category: Metabolite Pathway / Metabolic
Propagated by homology from SMP0357692

Summary
Cardiolipin (CL) is an important component of the inner mitochondrial membrane where it constitutes about 20% of the total lipid composition. It is essential for the optimal function of numerous enzymes that are involved in mitochondrial energy metabolism (Wikipedia). Cardiolipin biosynthesis occurs mainly in the mitochondria, but there also exists an alternative synthesis route for CDP-diacylglycerol that takes place in the endoplasmic reticulum. This second route may supplement this pathway. All membrane-localized enzymes are coloured dark green in the image. First, dihydroxyacetone phosphate (or glycerone phosphate) from glycolysis is used by the cytosolic enzyme glycerol-3-phosphate dehydrogenase [NAD(+)] to synthesize sn-glycerol 3-phosphate. Second, the mitochondrial outer membrane enzyme glycerol-3-phosphate acyltransferase esterifies an acyl-group to the sn-1 position of sn-glycerol 3-phosphate to form 1-acyl-sn-glycerol 3-phosphate (lysophosphatidic acid or LPA). Third, the enzyme 1-acyl-sn-glycerol-3-phosphate acyltransferase converts LPA into phosphatidic acid (PA or 1,2-diacyl-sn-glycerol 3-phosphate) by esterifying an acyl-group to the sn-2 position of the glycerol backbone. PA is then transferred to the inner mitochondrial membrane to continue cardiolipin synthesis. Fourth, magnesium-dependent phosphatidate cytidylyltransferase catalyzes the conversion of PA into CDP-diacylglycerol. Fifth, CDP-diacylglycerol--glycerol-3-phosphate 3-phosphatidyltransferase synthesizes phosphatidylglycerophosphate (PGP). Sixth, phosphatidylglycerophosphatase and protein-tyrosine phosphatase dephosphorylates PGP to form phosphatidylglycerol (PG). Last, cardiolipin synthase catalyzes the synthesis of cardiolipin by transferring a phosphatidyl group from a second CDP-diacylglycerol to PG. It requires a divalent metal cation cofactor.

References
PMID 16305752, PMID 16276094, PMID 19393038